# Cardiolipin Biosynthesis CL(22:6(4Z,7Z,10Z,13Z,16Z,19Z)/20:5(5Z,8Z,11Z,14Z,17Z)/22:5(4Z,7Z,10Z,13Z,16Z)/18:2(9Z,12Z)) (SMP0252806)

Organism: Homo sapiens
Category: Metabolite Pathway / Metabolic

## Description
Cardiolipin (CL) is an important component of the inner mitochondrial membrane where it constitutes about 20% of the total lipid composition. It is essential for the optimal function of numerous enzymes that are involved in mitochondrial energy metabolism (Wikipedia). Cardiolipin biosynthesis occurs mainly in the mitochondria, but there also exists an alternative synthesis route for CDP-diacylglycerol that takes place in the endoplasmic reticulum. This second route may supplement this pathway. All membrane-localized enzymes are coloured dark green in the image. First, dihydroxyacetone phosphate (or glycerone phosphate) from glycolysis is used by the cytosolic enzyme glycerol-3-phosphate dehydrogenase [NAD(+)] to synthesize sn-glycerol 3-phosphate. Second, the mitochondrial outer membrane enzyme glycerol-3-phosphate acyltransferase esterifies an acyl-group to the sn-1 position of sn-glycerol 3-phosphate to form 1-acyl-sn-glycerol 3-phosphate (lysophosphatidic acid or LPA). Third, the enzyme 1-acyl-sn-glycerol-3-phosphate acyltransferase converts LPA into phosphatidic acid (PA or 1,2-diacyl-sn-glycerol 3-phosphate) by esterifying an acyl-group to the sn-2 position of the glycerol backbone. PA is then transferred to the inner mitochondrial membrane to continue cardiolipin synthesis. Fourth, magnesium-dependent phosphatidate cytidylyltransferase catalyzes the conversion of PA into CDP-diacylglycerol. Fifth, CDP-diacylglycerol--glycerol-3-phosphate 3-phosphatidyltransferase synthesizes phosphatidylglycerophosphate (PGP). Sixth, phosphatidylglycerophosphatase and protein-tyrosine phosphatase dephosphorylates PGP to form phosphatidylglycerol (PG). Last, cardiolipin synthase catalyzes the synthesis of cardiolipin by transferring a phosphatidyl group from a second CDP-diacylglycerol to PG. It requires a divalent metal cation cofactor.

## Proteins
Glycerol-3-phosphate dehydrogenase [NAD(+)], cytoplasmic (GPD1, P21695); 1-Acyl-sn-glycerol-3-phosphate acyltransferase epsilon (AGPAT5, Q9NUQ2); Phosphatidate cytidylyltransferase 2 (CDS2, O95674); CDP-diacylglycerol--glycerol-3-phosphate 3-phosphatidyltransferase, mitochondrial (PGS1, Q32NB8); Phosphatidylglycerophosphatase and protein-tyrosine phosphatase 1 (PTPMT1, Q8WUK0); Cardiolipin synthase (CRLS1, Q9UJA2); Glycerol-3-phosphate acyltransferase

## Genes in the diagram
GPAM

## Metabolites
CDP-DG(22:5(4Z,7Z,10Z,13Z,16Z)/18:2(9Z,12Z)); Coenzyme A; Cytidine monophosphate; Cytidine triphosphate; Dihydroxyacetone phosphate; Docosahexaenoyl-CoA; Eicosapentaenoyl-CoA; Glycerol 3-phosphate; Hydrogen Ion; LysoPA(22:6(4Z,7Z,10Z,13Z,16Z,19Z)/0:0); NAD; NADH; PA(22:6(4Z,7Z,10Z,13Z,16Z,19Z)/20:5(5Z,8Z,11Z,14Z,17Z)); PG(16:0/16:0); Phosphate; Pyrophosphate; Water

## Reactions among these elements
1. Dihydroxyacetone phosphate + NADH => Glycerol 3-phosphate + NAD; catalysed by Glycerol-3-phosphate dehydrogenase [NAD(+)], cytoplasmic (GPD1)
2. Docosahexaenoyl-CoA + Glycerol 3-phosphate => Coenzyme A + LysoPA(22:6(4Z,7Z,10Z,13Z,16Z,19Z)/0:0); catalysed by Glycerol-3-phosphate acyltransferase (GPAM)

## References
PMID 16678169, PMID 21173190, PMID 22409430, PMID 18238778, PMID 24549054, PMID 7772607, PMID 14702039, PMID 17974005